Drug metabolism in Homo sapiens (part 1 of 2)
Subsystem of ecModel_batch (SysBioChalmers/EnzymeConstrained_humanModels), a genome-scale metabolic model of Homo sapiens. It holds 197 reactions and 26 genes.

1. uptake of allopurinol by the enterocytes
   H+ [extracellular] + allopurinol [extracellular] -> H+ [cytosol] + allopurinol [cytosol]
   Genes: SLC28A3

2. oxidation of allopurinol to oxypurinol in hepatocytes (No1)
   H2O [cytosol] + O2 [cytosol] + allopurinol [cytosol] + 9.2593e-06 prot_Q06278 [extracellular] -> H2O2 [cytosol] + oxypurinol [cytosol]
   Genes: AOX1

3. efflux of 1-OH-midazolam into portal blood
   1'-OH-midazolam [cytosol] -> 1'-OH-midazolam [extracellular]

4. efflux of 1-OH-midazolam into portal blood (reversible)
   1'-OH-midazolam [extracellular] -> 1'-OH-midazolam [cytosol]

5. 1OHMDZitr (reversible)
   1'-OH-midazolam [cytosol] -> 1'-OH-midazolam [endoplasmic reticulum]

6. 1OHMDZitr
   1'-OH-midazolam [endoplasmic reticulum] -> 1'-OH-midazolam [cytosol]

7. glucuronidation of 1-OH-midazolam in enterocytes (No1)
   UDP-glucuronate [endoplasmic reticulum] + 1'-OH-midazolam [endoplasmic reticulum] + 1.9399e-07 prot_P16662 [extracellular] -> H+ [endoplasmic reticulum] + UDP [endoplasmic reticulum] + 1'-OH-midazolam-glucuronide [endoplasmic reticulum]
   Genes: UGT2B7

8. efflux of 2-hydroxy-atorvastatin-acid into portal blood
   2-hydroxy-atorvastatin-acid / ortho-hydroxy-atorvastatin acid [cytosol] -> 2-hydroxy-atorvastatin-acid / ortho-hydroxy-atorvastatin acid [extracellular]

9. efflux of 2-hydroxy-atorvastatin-acid into portal blood (reversible)
   2-hydroxy-atorvastatin-acid / ortho-hydroxy-atorvastatin acid [extracellular] -> 2-hydroxy-atorvastatin-acid / ortho-hydroxy-atorvastatin acid [cytosol]

10. efflux of 2-hydroxy-atorvastatin-acid into bile (No1)
   ATP [cytosol] + H2O [cytosol] + 2-hydroxy-atorvastatin-acid / ortho-hydroxy-atorvastatin acid [cytosol] + 9.4162e-05 prot_P08183 [extracellular] -> ADP [cytosol] + H+ [cytosol] + Pi [cytosol] + 2-hydroxy-atorvastatin-acid / ortho-hydroxy-atorvastatin acid [extracellular]
   Genes: ABCB1

11. efflux of 2-hydroxy-atorvastatin-lactone into portal blood
   2-hydroxy-atorvastatin-lactone / ortho-hydroxy-atorvastatin lactone [cytosol] -> 2-hydroxy-atorvastatin-lactone / ortho-hydroxy-atorvastatin lactone [extracellular]

12. efflux of 2-hydroxy-atorvastatin-lactone into portal blood (reversible)
   2-hydroxy-atorvastatin-lactone / ortho-hydroxy-atorvastatin lactone [extracellular] -> 2-hydroxy-atorvastatin-lactone / ortho-hydroxy-atorvastatin lactone [cytosol]

13. efflux of 2-hydroxy-atorvastatin-lactone into bile (No1)
   ATP [cytosol] + H2O [cytosol] + 2-hydroxy-atorvastatin-lactone / ortho-hydroxy-atorvastatin lactone [cytosol] + 9.4162e-05 prot_P08183 [extracellular] -> ADP [cytosol] + H+ [cytosol] + Pi [cytosol] + 2-hydroxy-atorvastatin-lactone / ortho-hydroxy-atorvastatin lactone [extracellular]
   Genes: ABCB1

14. efflux of 3-S-hydroxy-pravastatin-tetranor into bile
   ATP [cytosol] + H2O [cytosol] + 3'-S-hydroxy-pravastatin-tetranor [cytosol] -> ADP [cytosol] + H+ [cytosol] + Pi [cytosol] + 3'-S-hydroxy-pravastatin-tetranor [extracellular]
   Genes: ABCG2

15. exit of 3-S-hydroxy-pravastatin-tetranor into hepatic vein (reversible)
   3'-S-hydroxy-pravastatin-tetranor [extracellular] -> 3'-S-hydroxy-pravastatin-tetranor [cytosol]

16. exit of 3-S-hydroxy-pravastatin-tetranor into hepatic vein
   3'-S-hydroxy-pravastatin-tetranor [cytosol] -> 3'-S-hydroxy-pravastatin-tetranor [extracellular]

17. efflux of 3-S-hydroxy-pravastatin into bile
   ATP [cytosol] + H2O [cytosol] + 3'-S-hydroxy-pravastatin [cytosol] -> ADP [cytosol] + H+ [cytosol] + Pi [cytosol] + 3'-S-hydroxy-pravastatin [extracellular]
   Genes: ABCG2

18. 3-hydroxy pravastatin exit into portal blood (reversible)
   3'-S-hydroxy-pravastatin [extracellular] -> 3'-S-hydroxy-pravastatin [cytosol]

19. 3-hydroxy pravastatin exit into portal blood
   3'-S-hydroxy-pravastatin [cytosol] -> 3'-S-hydroxy-pravastatin [extracellular]

20. 3HPVSCOAhc
   ATP + CoA + 3'-S-hydroxy-pravastatin -> AMP + PPi + 3'-S-hydroxy-pravastatin-CoA  (cytosol)

21. 3HPVSCOAitx
   3'-S-hydroxy-pravastatin-CoA [cytosol] -> 3'-S-hydroxy-pravastatin-CoA [peroxisome]

22. 3HPVSCOAitx (reversible)
   3'-S-hydroxy-pravastatin-CoA [peroxisome] -> 3'-S-hydroxy-pravastatin-CoA [cytosol]

23. 3HPVSCOAitm (reversible)
   3'-S-hydroxy-pravastatin-CoA [cytosol] -> 3'-S-hydroxy-pravastatin-CoA [mitochondria]

24. 3HPVSCOAitm
   3'-S-hydroxy-pravastatin-CoA [mitochondria] -> 3'-S-hydroxy-pravastatin-CoA [cytosol]

25. beta oxidation of 3-S-hydroxy-pravastatin-CoA to tatranor-CoA derivative in hepatocytes, mitochondria (arm)
   2 CoA + 2 FAD + 2 H2O + 2 NAD+ + 3'-S-hydroxy-pravastatin-CoA -> pmet_3HPVSTETCOAhcm  (mitochondria)
   Genes: ACADVL or HADHA or HADHB

26. beta oxidation of 3-S-hydroxy-pravastatin-CoA to tatranor-CoA derivative in hepatocytes, mitochondria (No1)
   6.825e-06 prot_P49748 [extracellular] + pmet_3HPVSTETCOAhcm [mitochondria] -> 2 acetyl-CoA [mitochondria] + 2 FADH2 [mitochondria] + 2 H+ [mitochondria] + 2 NADH [mitochondria] + O2 [mitochondria] + 3'-S-hydroxy-pravastatin-tetranor-CoA [mitochondria]
   Genes: ACADVL

27. beta oxidation of 3-S-hydroxy-pravastatin-CoA to tatranor-CoA derivative in hepatocytes, mitochondria (No2)
   2.3837e-06 prot_P40939 [extracellular] + pmet_3HPVSTETCOAhcm [mitochondria] -> 2 acetyl-CoA [mitochondria] + 2 FADH2 [mitochondria] + 2 H+ [mitochondria] + 2 NADH [mitochondria] + O2 [mitochondria] + 3'-S-hydroxy-pravastatin-tetranor-CoA [mitochondria]
   Genes: HADHA

28. beta oxidation of 3-S-hydroxy-pravastatin-CoA to tatranor-CoA derivative in hepatocytes, mitochondria (No3)
   1.8769e-05 prot_P55084 [extracellular] + pmet_3HPVSTETCOAhcm [mitochondria] -> 2 acetyl-CoA [mitochondria] + 2 FADH2 [mitochondria] + 2 H+ [mitochondria] + 2 NADH [mitochondria] + O2 [mitochondria] + 3'-S-hydroxy-pravastatin-tetranor-CoA [mitochondria]
   Genes: HADHB

29. beta oxidation of 3-S-hydroxy-pravastatin-CoA to tetranor-CoA in hepatocytes, peroxisomes (arm)
   2 CoA + 2 H2O + 2 NAD+ + O2 + 3'-S-hydroxy-pravastatin-CoA -> pmet_3HPVSTETCOAhcx  (peroxisome)
   Genes: ACAA1 or EHHADH or HSD17B4 or ACOX1

30. beta oxidation of 3-S-hydroxy-pravastatin-CoA to tetranor-CoA in hepatocytes, peroxisomes (No1)
   1.8769e-05 prot_P09110 [extracellular] + pmet_3HPVSTETCOAhcx [peroxisome] -> 2 acetyl-CoA [peroxisome] + 2 H+ [peroxisome] + 2 H2O2 [peroxisome] + 2 NADH [peroxisome] + 3'-S-hydroxy-pravastatin-tetranor-CoA [peroxisome]
   Genes: ACAA1

31. beta oxidation of 3-S-hydroxy-pravastatin-CoA to tetranor-CoA in hepatocytes, peroxisomes (No2)
   3.0575e-07 prot_Q08426 [extracellular] + pmet_3HPVSTETCOAhcx [peroxisome] -> 2 acetyl-CoA [peroxisome] + 2 H+ [peroxisome] + 2 H2O2 [peroxisome] + 2 NADH [peroxisome] + 3'-S-hydroxy-pravastatin-tetranor-CoA [peroxisome]
   Genes: EHHADH

32. beta oxidation of 3-S-hydroxy-pravastatin-CoA to tetranor-CoA in hepatocytes, peroxisomes (No3)
   1.4172e-06 prot_P51659 [extracellular] + pmet_3HPVSTETCOAhcx [peroxisome] -> 2 acetyl-CoA [peroxisome] + 2 H+ [peroxisome] + 2 H2O2 [peroxisome] + 2 NADH [peroxisome] + 3'-S-hydroxy-pravastatin-tetranor-CoA [peroxisome]
   Genes: HSD17B4

33. beta oxidation of 3-S-hydroxy-pravastatin-CoA to tetranor-CoA in hepatocytes, peroxisomes (No4)
   12.8601 prot_Q15067 [extracellular] + pmet_3HPVSTETCOAhcx [peroxisome] -> 2 acetyl-CoA [peroxisome] + 2 H+ [peroxisome] + 2 H2O2 [peroxisome] + 2 NADH [peroxisome] + 3'-S-hydroxy-pravastatin-tetranor-CoA [peroxisome]
   Genes: ACOX1

34. efflux of 3-alpha-iso-pravastatin into bile
   ATP [cytosol] + H2O [cytosol] + 3-alpha-iso-pravastatin [cytosol] -> ADP [cytosol] + H+ [cytosol] + Pi [cytosol] + 3-alpha-iso-pravastatin [extracellular]
   Genes: ABCG2

35. 3-alpha-iso-pravastatin exit into portal blood (reversible)
   3-alpha-iso-pravastatin [extracellular] -> 3-alpha-iso-pravastatin [cytosol]

36. 3-alpha-iso-pravastatin exit into portal blood
   3-alpha-iso-pravastatin [cytosol] -> 3-alpha-iso-pravastatin [extracellular]

37. efflux of 4-hydroxy-atorvastatin-acid into portal blood
   4-hydroxy-atorvastatin-acid / para-hydroxy-atorvastatin acid [cytosol] -> 4-hydroxy-atorvastatin-acid / para-hydroxy-atorvastatin acid [extracellular]

38. efflux of 4-hydroxy-atorvastatin-acid into portal blood (reversible)
   4-hydroxy-atorvastatin-acid / para-hydroxy-atorvastatin acid [extracellular] -> 4-hydroxy-atorvastatin-acid / para-hydroxy-atorvastatin acid [cytosol]

39. efflux of 4-hydroxy-atorvastatin-acid into bile (No1)
   ATP [cytosol] + H2O [cytosol] + 4-hydroxy-atorvastatin-acid / para-hydroxy-atorvastatin acid [cytosol] + 9.4162e-05 prot_P08183 [extracellular] -> ADP [cytosol] + H+ [cytosol] + Pi [cytosol] + 4-hydroxy-atorvastatin-acid / para-hydroxy-atorvastatin acid [extracellular]
   Genes: ABCB1

40. efflux of 4-hydroxy-atorvastatin-lactone into portal blood
   4-hydroxy-atorvastatin-lactone / para-hydroxy-atorvastatin lactone [cytosol] -> 4-hydroxy-atorvastatin-lactone / para-hydroxy-atorvastatin lactone [extracellular]

41. efflux of 4-hydroxy-atorvastatin-lactone into portal blood (reversible)
   4-hydroxy-atorvastatin-lactone / para-hydroxy-atorvastatin lactone [extracellular] -> 4-hydroxy-atorvastatin-lactone / para-hydroxy-atorvastatin lactone [cytosol]

42. efflux of 4-hydroxy-atorvastatin-lactone into bile (No1)
   ATP [cytosol] + H2O [cytosol] + 4-hydroxy-atorvastatin-lactone / para-hydroxy-atorvastatin lactone [cytosol] + 9.4162e-05 prot_P08183 [extracellular] -> ADP [cytosol] + H+ [cytosol] + Pi [cytosol] + 4-hydroxy-atorvastatin-lactone / para-hydroxy-atorvastatin lactone [extracellular]
   Genes: ABCB1

43. efflux of 4-OH-midazolam into hepatic vein
   4-OH-midazolam [cytosol] -> 4-OH-midazolam [extracellular]

44. efflux of 4-OH-midazolam into hepatic vein (reversible)
   4-OH-midazolam [extracellular] -> 4-OH-midazolam [cytosol]

45. 4OHMDZitr (reversible)
   4-OH-midazolam [cytosol] -> 4-OH-midazolam [endoplasmic reticulum]

46. 4OHMDZitr
   4-OH-midazolam [endoplasmic reticulum] -> 4-OH-midazolam [cytosol]

47. glucuronidation of 4-OH-midazolam in enterocytes (No1)
   UDP-glucuronate [endoplasmic reticulum] + 4-OH-midazolam [endoplasmic reticulum] + 1.9399e-07 prot_P16662 [extracellular] -> H+ [endoplasmic reticulum] + UDP [endoplasmic reticulum] + 4-OH-midazolam-glucuronide [endoplasmic reticulum]
   Genes: UGT2B7

48. efflux of 3-keto-5,6,-dihydroxy-pravastatin into bile
   ATP [cytosol] + H2O [cytosol] + 3-keto-5,6,-dihydroxy-pravastatin [cytosol] -> ADP [cytosol] + H+ [cytosol] + Pi [cytosol] + 3-keto-5,6,-dihydroxy-pravastatin [extracellular]
   Genes: ABCG2

49. exit of 3-keto-5,6,-dihydroxy-pravastatin into hepatic vein (reversible)
   3-keto-5,6,-dihydroxy-pravastatin [extracellular] -> 3-keto-5,6,-dihydroxy-pravastatin [cytosol]

50. exit of 3-keto-5,6,-dihydroxy-pravastatin into hepatic vein
   3-keto-5,6,-dihydroxy-pravastatin [cytosol] -> 3-keto-5,6,-dihydroxy-pravastatin [extracellular]

51. efflux of 5,6-epoxy-3-alpha-iso-pravastatin into bile
   ATP [cytosol] + H2O [cytosol] + 5,6-epoxy-3-alpha-iso-pravastatin [cytosol] -> ADP [cytosol] + H+ [cytosol] + Pi [cytosol] + 5,6-epoxy-3-alpha-iso-pravastatin [extracellular]
   Genes: ABCG2

52. exit of 5,6-epoxy-3-alpha-iso-pravastatin into hepatic vein (reversible)
   5,6-epoxy-3-alpha-iso-pravastatin [extracellular] -> 5,6-epoxy-3-alpha-iso-pravastatin [cytosol]

53. exit of 5,6-epoxy-3-alpha-iso-pravastatin into hepatic vein
   5,6-epoxy-3-alpha-iso-pravastatin [cytosol] -> 5,6-epoxy-3-alpha-iso-pravastatin [extracellular]

54. efflux of 6-epipravastatin into bile
   ATP [cytosol] + H2O [cytosol] + 6-epipravastatin [cytosol] -> ADP [cytosol] + H+ [cytosol] + Pi [cytosol] + 6-epipravastatin [extracellular]
   Genes: ABCG2

55. 6-epi-pravastatin exit into portal blood (reversible)
   6-epipravastatin [extracellular] -> 6-epipravastatin [cytosol]

56. 6-epi-pravastatin exit into portal blood
   6-epipravastatin [cytosol] -> 6-epipravastatin [extracellular]

57. efflux of 7-hydroxy-3-alpha-iso-pravastatin into bile
   ATP [cytosol] + H2O [cytosol] + 7-hydroxy-3-alpha-iso-pravastatin [cytosol] -> ADP [cytosol] + H+ [cytosol] + Pi [cytosol] + 7-hydroxy-3-alpha-iso-pravastatin [extracellular]
   Genes: ABCG2

58. exit of 7-hydroxy-3-alpha-iso-pravastatin into hepatic vein (reversible)
   7-hydroxy-3-alpha-iso-pravastatin [extracellular] -> 7-hydroxy-3-alpha-iso-pravastatin [cytosol]

59. exit of 7-hydroxy-3-alpha-iso-pravastatin into hepatic vein
   7-hydroxy-3-alpha-iso-pravastatin [cytosol] -> 7-hydroxy-3-alpha-iso-pravastatin [extracellular]

60. efflux of acetaminophen-glutathione-conjugate from enterocytes into portal blood
   ATP [cytosol] + H2O [cytosol] + acetaminophen-glutathione-conjugate [cytosol] -> ADP [cytosol] + H+ [cytosol] + Pi [cytosol] + acetaminophen-glutathione-conjugate [extracellular]
   Genes: ABCC3

61. uptake of acetaminophen-glutathione-conjugate by the hepatocytes
   ATP [cytosol] + H2O [cytosol] + acetaminophen-glutathione-conjugate [extracellular] -> ADP [cytosol] + H+ [cytosol] + Pi [cytosol] + acetaminophen-glutathione-conjugate [cytosol]
   Genes: ABCC3

62. efflux of acetaminophen-glucuronide-conjugate from enterocytes into portal blood
   ATP [cytosol] + H2O [cytosol] + Acetaminophen glucuronide [cytosol] -> ADP [cytosol] + H+ [cytosol] + Pi [cytosol] + Acetaminophen glucuronide [extracellular]
   Genes: ABCC3

63. uptake of acetaminophen-glucuronide-conjugate by the hepatocytes
   ATP [cytosol] + H2O [cytosol] + Acetaminophen glucuronide [extracellular] -> ADP [cytosol] + H+ [cytosol] + Pi [cytosol] + Acetaminophen glucuronide [cytosol]
   Genes: ABCC3

64. uptake of acetaminophen by the hepatocytes
   ATP [cytosol] + H2O [cytosol] + acetaminophen/paracetamol [extracellular] -> ADP [cytosol] + H+ [cytosol] + Pi [cytosol] + acetaminophen/paracetamol [cytosol]
   Genes: ABCC3

65. efflux of acetaminophen by P-gp from the enterocytes into lumen (No1)
   ATP [cytosol] + H2O [cytosol] + acetaminophen/paracetamol [cytosol] + 9.4162e-05 prot_P08183 [extracellular] -> ADP [cytosol] + H+ [cytosol] + Pi [cytosol] + acetaminophen/paracetamol [extracellular]
   Genes: ABCB1

66. sulphation of acetaminophen in hepatocytes (No1)
   PAPS [cytosol] + acetaminophen/paracetamol [cytosol] + 0.0022401 prot_P50225 [extracellular] -> H+ [cytosol] + PAP [cytosol] + sulphate-conjugate-acetaminophen [cytosol]
   Genes: SULT1A1

67. efflux of acetaminophen-sulphate into hepatic vein
   ATP [cytosol] + H2O [cytosol] + sulphate-conjugate-acetaminophen [cytosol] -> ADP [cytosol] + H+ [cytosol] + Pi [cytosol] + sulphate-conjugate-acetaminophen [extracellular]
   Genes: ABCC3 or ABCC4

68. uptake of atorvastatin by enterocytes by MCT1
   H+ [extracellular] + atorvastatin-acid [extracellular] -> H+ [cytosol] + atorvastatin-acid [cytosol]
   Genes: SLC16A1

69. ATVACIDitr
   atorvastatin-acid [cytosol] -> atorvastatin-acid [endoplasmic reticulum]

70. ATVACIDitr (reversible)
   atorvastatin-acid [endoplasmic reticulum] -> atorvastatin-acid [cytosol]

71. uptake of atorvastatin by enterocytes by MCT1 (reversible)
   H+ [cytosol] + atorvastatin-acid [cytosol] -> H+ [extracellular] + atorvastatin-acid [extracellular]
   Genes: SLC16A1

72. efflux of atorvastatin acid by P-gp from the enterocytes into lumen (No1)
   ATP [cytosol] + H2O [cytosol] + atorvastatin-acid [cytosol] + 9.4162e-05 prot_P08183 [extracellular] -> ADP [cytosol] + H+ [cytosol] + Pi [cytosol] + atorvastatin-acid [extracellular]
   Genes: ABCB1

73. glucuronidation of atorvastatin to atorvastatin acyl glucuronide (G2) in hepatocytes (No1)
   UDP-glucuronate [endoplasmic reticulum] + atorvastatin-acid [endoplasmic reticulum] + 1.9399e-07 prot_P16662 [extracellular] -> UDP [endoplasmic reticulum] + atorvastatin-acyl-glucuronide / G2 [endoplasmic reticulum]
   Genes: UGT2B7

74. spontaneous conversion of glucuronide (G2) to lactone form of atorvastatin
   atorvastatin-acyl-glucuronide / G2 -> glucuronate + atorvastatin-lactone  (endoplasmic reticulum)

75. glucuronidation of atorvastatin lactone to atorvastain lactone ether glucuronide (G3) in hepatocytes (No1)
   UDP-glucuronate [endoplasmic reticulum] + atorvastatin-lactone [endoplasmic reticulum] + 1.9399e-07 prot_P16662 [extracellular] -> H+ [endoplasmic reticulum] + UDP [endoplasmic reticulum] + atorvastatin-lactone-ether-glucuronide / G3 [endoplasmic reticulum]
   Genes: UGT2B7

76. passive diffusion of atorvastatin lactone into hepatocytes
   atorvastatin-lactone [extracellular] -> atorvastatin-lactone [cytosol]

77. passive diffusion of atorvastatin lactone into hepatocytes (reversible)
   atorvastatin-lactone [cytosol] -> atorvastatin-lactone [extracellular]

78. efflux of atorvastatin lactone by P-gp from the enterocytes into lumen (No1)
   ATP [cytosol] + H2O [cytosol] + atorvastatin-lactone [cytosol] + 9.4162e-05 prot_P08183 [extracellular] -> ADP [cytosol] + H+ [cytosol] + Pi [cytosol] + atorvastatin-lactone [extracellular]
   Genes: ABCB1

79. release of S-carboxy ibuprofen into hepatic vein
   S-carboxy ibuprofen [cytosol] -> S-carboxy ibuprofen [extracellular]

80. release of S-carboxy ibuprofen into hepatic vein (reversible)
   S-carboxy ibuprofen [extracellular] -> S-carboxy ibuprofen [cytosol]

81. CARIBUP Sitr
   S-carboxy ibuprofen [cytosol] -> S-carboxy ibuprofen [endoplasmic reticulum]

82. CARIBUP_Sitr (reversible)
   S-carboxy ibuprofen [endoplasmic reticulum] -> S-carboxy ibuprofen [cytosol]

83. glucuronidation of S-carboxy ibuprofen (No1)
   UDP-glucuronate [endoplasmic reticulum] + S-carboxy ibuprofen [endoplasmic reticulum] + 1.9399e-07 prot_P16662 [extracellular] -> UDP [endoplasmic reticulum] + S-carboxy ibuprofen glucuronide [endoplasmic reticulum]
   Genes: UGT2B7

84. exit of cerivastatin-M1 into hepatic vein
   cerivastatin-M1 [cytosol] -> cerivastatin-M1 [extracellular]

85. exit of cerivastatin-M1 into hepatic vein (reversible)
   cerivastatin-M1 [extracellular] -> cerivastatin-M1 [cytosol]

86. efflux of cerivastatin-M1 into bile
   ATP [cytosol] + H2O [cytosol] + cerivastatin-M1 [cytosol] -> ADP [cytosol] + H+ [cytosol] + Pi [cytosol] + cerivastatin-M1 [extracellular]
   Genes: ABCG2

87. efflux of cerivastatin-M23 into bile
   ATP [cytosol] + H2O [cytosol] + cerivastatin-M23 [cytosol] -> ADP [cytosol] + H+ [cytosol] + Pi [cytosol] + cerivastatin-M23 [extracellular]
   Genes: ABCG2

88. exit of cerivastatin-M23 into hepatic vein (reversible)
   cerivastatin-M23 [extracellular] -> cerivastatin-M23 [cytosol]

89. exit of cerivastatin-M23 into hepatic vein
   cerivastatin-M23 [cytosol] -> cerivastatin-M23 [extracellular]

90. efflux of cerivastatin-M24 into bile
   ATP [cytosol] + H2O [cytosol] + cerivastatin-M24 [cytosol] -> ADP [cytosol] + H+ [cytosol] + Pi [cytosol] + cerivastatin-M24 [extracellular]
   Genes: ABCG2

91. exit of cerivastatin-M24 into hepatic vein (reversible)
   cerivastatin-M24 [extracellular] -> cerivastatin-M24 [cytosol]

92. exit of cerivastatin-M24 into hepatic vein
   cerivastatin-M24 [cytosol] -> cerivastatin-M24 [extracellular]

93. cerivastatin uptake by enterocytes
   cerivastatin [extracellular] -> cerivastatin [cytosol]

94. cerivastatin uptake by enterocytes (reversible)
   cerivastatin [cytosol] -> cerivastatin [extracellular]

95. efflux of cerivastatin by P-gp or BCRP from the enterocytes into lumen (arm)
   ATP + H2O + cerivastatin -> pmet_CRVSATPtu  (cytosol)
   Genes: ABCB1 or ABCG2

96. efflux of cerivastatin by P-gp or BCRP from the enterocytes into lumen (No1)
   9.4162e-05 prot_P08183 [extracellular] + pmet_CRVSATPtu [cytosol] -> ADP [cytosol] + H+ [cytosol] + Pi [cytosol] + cerivastatin [extracellular]
   Genes: ABCB1

97. efflux of cerivastatin by P-gp or BCRP from the enterocytes into lumen (No2)
   9.4162e-05 prot_Q9UNQ0 [extracellular] + pmet_CRVSATPtu [cytosol] -> ADP [cytosol] + H+ [cytosol] + Pi [cytosol] + cerivastatin [extracellular]
   Genes: ABCG2

98. uptake of cyclosporine by the enterocytes
   cyclosporine [extracellular] -> cyclosporine [cytosol]

99. uptake of cyclosporine by the enterocytes (reversible)
   cyclosporine [cytosol] -> cyclosporine [extracellular]

100. efflux of cyclosporine by P-gp from the enterocytes into lumen (No1)
   ATP [cytosol] + H2O [cytosol] + cyclosporine [cytosol] + 9.4162e-05 prot_P08183 [extracellular] -> ADP [cytosol] + H+ [cytosol] + Pi [cytosol] + cyclosporine [extracellular]
   Genes: ABCB1

101. efflux of desacyl dehydro-pravastatin into bile
   ATP [cytosol] + H2O [cytosol] + desacyl dehydro-pravastatin [cytosol] -> ADP [cytosol] + H+ [cytosol] + Pi [cytosol] + desacyl dehydro-pravastatin [extracellular]
   Genes: ABCG2